One subsystem of Path2Models BMID000000142243, a genome-scale metabolic model of Desulfitobacterium dichloroeliminans (strain LMG P-21439 / DCA1): 17 reactions and 17 genes.
The model assigns no subsystems; reactions are grouped by the KEGG pathway of their KEGG reaction, so a group may be only a fragment of its pathway. Arrows are two-way because the pipeline did not curate directions.

- ATP + L-aspartate(1-) ⇌ 4-phosphonato-L-aspartic acid(2-) + ADP in the intracellular. ATP:L-aspartate 4-phosphotransferase (EC 2.7.2.4), encoded by Desdi_2246 or Desdi_2562.
- H(+) + 4-phosphonato-L-aspartic acid(2-) + NADPH ⇌ L-aspartate 4-semialdehyde + NADP(+) + phosphate in the intracellular. L-Aspartate-4-semialdehyde:NADP+ oxidoreductase (phosphorylating) (EC 1.2.1.11), encoded by Desdi_2563.
- H(+) + NADH(2-) + L-aspartate 4-semialdehyde ⇌ L-homoserine zwitterion + NAD(+) in the intracellular. L-Homoserine:NAD+ oxidoreductase (EC 1.1.1.3), encoded by Desdi_1610.
- H(+) + L-aspartate 4-semialdehyde + NADPH ⇌ L-homoserine zwitterion + NADP(+) in the intracellular. L-homoserine:NADP+ oxidoreductase (EC 1.1.1.3), encoded by Desdi_1610.
- H(+) + NADPH + (S)-2,3-dihydrodipicolinate ⇌ (S)-2,3,4,5-tetrahydrodipicolinate(2-) + NADP(+) in the intracellular. 2,3,4,5-Tetrahydrodipicolinate:NADP+ oxidoreductase (EC 1.3.1.26), encoded by Desdi_2566.
- H2O + NADP(+) + meso-2,6-diaminopimelic acid dizwitterion ⇌ H(+) + NH4(+) + (S)-2-amino-6-oxopimelate + NADPH in the intracellular. meso-2,6-diaminoheptanedioate:NADP+ oxidoreductase (deaminating) (EC 1.4.1.16), encoded by Desdi_0152.
- H(+) + H2O + (S)-2,3,4,5-tetrahydrodipicolinate(2-) + L-glutamate ⇌ 2-oxoglutarate + (2S,6S)-2,6-diaminopimelic acid dizwitterion in the intracellular. LL-2,6-diaminoheptanedioate:2-oxoglutarate aminotransferase (EC 2.6.1.83), encoded by Desdi_2167 or Desdi_3300.
- succinate(2-) + (2S,6S)-2,6-diaminopimelic acid dizwitterion ⇌ N-(3-carboxylatopropionyl)-LL-2,6-diaminopimelate(2-) + H2O in the intracellular. N-Succinyl-LL-2,6-diaminoheptanedioate amidohydrolase (EC 3.5.1.18), encoded by Desdi_1894.
- (2S,6S)-2,6-diaminopimelic acid dizwitterion ⇌ meso-2,6-diaminopimelic acid dizwitterion in the intracellular. LL-2,6-Diaminoheptanedioate 2-epimerase (EC 5.1.1.7), encoded by Desdi_2755.
- H(+) + meso-2,6-diaminopimelic acid dizwitterion ⇌ CO(2) + L-lysinium(1+) in the intracellular. meso-2,6-diaminoheptanedioate carboxy-lyase (L-lysine-forming) (EC 4.1.1.20), encoded by Desdi_3477.
- H(+) + UDP-N-acetylmuramoyl-L-alanyl-D-gamma-glutamyl-meso-2,6-diaminoheptanedioate(4-) + ADP + phosphate ⇌ ATP + meso-2,6-diaminopimelic acid dizwitterion + UDP-N-acetylmuramoyl-L-alanyl-D-glutamate(4-) in the intracellular. UDP-N-acetylmuramoyl-L-alanyl-D-glutamate:(L)-meso-2,6-diaminoheptanedioate gamma-ligase (ADP-forming) (EC 6.3.2.13), encoded by Desdi_2811.
- 2-oxoglutarate + L-2-aminoadipate ⇌ 2-oxoadipate(2-) + L-glutamate in the intracellular. L-2-aminoadipate:2-oxoglutarate aminotransferase (EC 2.6.1.39), encoded by Desdi_2288.
- H2O + 2-oxoglutarate + acetyl-CoA(4-) ⇌ H(+) + (2R)-homocitrate + CoA in the intracellular. acetyl-CoA:2-oxoglutarate C-acetyltransferase (thioester-hydrolysing, carboxymethyl forming) (EC 2.3.3.14, 4.1.3.21), encoded by Desdi_1263.
- H2O + but-1-ene-1,2,4-tricarboxylate ⇌ (2R)-homocitrate in the intracellular. 2-Hydroxybutane-1,2,4-tricarboxylate hydro-lyase (EC 4.2.1.114, 4.2.1.36, 4.2.1.79), encoded by Desdi_0912.
- H(+) + NADH(2-) + (S)-2,3-dihydrodipicolinate ⇌ (S)-2,3,4,5-tetrahydrodipicolinate(2-) + NAD(+) in the intracellular. 2,3,4,5-Tetrahydrodipicolinate:NAD+ oxidoreductase (EC 1.3.1.26), encoded by Desdi_2566.
- pyruvate + L-aspartate 4-semialdehyde ⇌ H(+) + H2O + (4S)-4-hydroxy-2,3,4,5-tetrahydro-(2S)-dipicolinate in the intracellular. L-aspartate-4-semialdehyde hydro-lyase [adding pyruvate and cyclizing; (2S,4S)-4-hydroxy-2,3,4,5-tetrahydrodipicolinate-forming] (EC 4.3.3.-, 4.3.3.7), encoded by Desdi_2561.
- H(+) + UDP-N-acetylmuramoyl-L-alanyl-D-glutamyl-6-carboxy-L-lysyl-D-alanyl-D-alanine + ADP + phosphate ⇌ UDP-N-acetylmuramoyl-L-alanyl-D-gamma-glutamyl-meso-2,6-diaminoheptanedioate(4-) + ATP + D-alanyl-D-alanine in the intracellular. UDP-N-acetylmuramoyl-L-alanyl-D-glutamyl-meso-2,6-diaminoheptanedioate:D-alanyl-D-alanine ligase(ADP-forming) (EC 6.3.2.10, 6.3.2.15), encoded by Desdi_2810.

Subsystem: Lysine biosynthesis